all_models_refined (auz107/DS_Lab): Uptake reactions (Secondary metabolites)
Organism: Aspergillus oryzae
1 reaction.

Boundary reactions, no compartment, enters the system: phenylacetaldehyde_C8H8O.